Pathway: Bacterial chemotaxis - Acetivibrio thermocellus DSM 1313
KEGG pathway ctx02030
Organism: Acetivibrio thermocellus DSM 1313 (Prokaryotes > Bacteria > Clostridia > Acetivibrio)
Derived from the reference map by orthology, which does not show that the pathway is active here.
Class: Cellular Processes > Cell motility

Chemotaxis is the process by which cells sense chemical gradients in their environment and then move towards more favorable conditions. In chemotaxis, events at the receptors control autophosphorylation of the CheA histidine kinase, and the phosphohistidine is the substrate for the response regulator CheY, which catalyzes the transfer of the phosphoryl group to a conserved aspartate. The resulting CheY-P can interact with the switch mechanism in the motor. This interaction causes a change in behavior, such as in direction or speed of rotation of flagella.

## Interactions and regulation (reference wiring, genes placed by orthology)
* Key: -> activation, -| inhibition, => induced expression, =| repressed expression, --- binding, -+- dissociation, ..> indirect effect, -/- lost interaction, ... state change.
* Clo1313_0406 [cheA] group (Clo1313_0406 [cheA], Clo1313_1411 [cheA], Clo1313_1730 [cheA], Clo1313_2958 [cheA]) -> Clo1313_0868 [cheY] group (Clo1313_0868 [cheY], Clo1313_0937 [cheY], Clo1313_1410 [cheY], Clo1313_1416 [cheY], Clo1313_1741 [cheY], Clo1313_2066 [cheY]); Clo1313_0409 [cheB] group (Clo1313_0409 [cheB], Clo1313_1414 [cheB], Clo1313_1731 [cheB], Clo1313_2955 [cheB]) (phosphorylation)
* Clo1313_0409 [cheB] group -> Clo1313_0252 [mcp] group (Clo1313_0252 [mcp], Clo1313_0407 [mcp], Clo1313_0581 [mcp], Clo1313_0587 [mcp], Clo1313_1440 [mcp], Clo1313_1929 [mcp], Clo1313_2193 [mcp], Clo1313_2195 [mcp], Clo1313_2259 [mcp]) (demethylation, inhibition)
* Clo1313_0252 [mcp] group -> the complex of Clo1313_0405 [cheW] group (Clo1313_0405 [cheW], Clo1313_0580 [cheW], Clo1313_1341 [cheW], Clo1313_1412 [cheW], Clo1313_1729 [cheW], Clo1313_2151 [cheW], Clo1313_2194 [cheW], Clo1313_2196 [cheW], Clo1313_2959 [cheW]) + Clo1313_0406 [cheA] group
* Clo1313_0868 [cheY] group ..> the complex of Clo1313_1742 [fliN] + Clo1313_1743 [fliM] + Clo1313_1754 [fliG]
* Clo1313_0868 [cheY] group -+- Clo1313_1728 [cheC]
* Clo1313_1728 [cheC] --- Clo1313_1727 [cheD]
* Clo1313_1727 [cheD] -> Clo1313_0252 [mcp] group
* the complex of Clo1313_1742 [fliN] + Clo1313_1743 [fliM] + Clo1313_1754 [fliG] ..> the complex of Clo1313_0056 [motA] + Clo1313_0057 [motB]
* Clo1313_0408 [cheR] group (Clo1313_0408 [cheR], Clo1313_1413 [cheR], Clo1313_1507 [cheR], Clo1313_1940 [cheR], Clo1313_2956 [cheR]) -> Clo1313_0252 [mcp] group (methylation, inhibition)
* Clo1313_0037 [cheX] group (Clo1313_0037 [cheX], Clo1313_1083 [cheX], Clo1313_2105 [cheX], Clo1313_2981 [cheX]) -| Clo1313_0868 [cheY] group (dephosphorylation)
* Clo1313_1742 [fliN] -| Clo1313_0868 [cheY] group (dephosphorylation)
* D-Ribose -> Clo1313_0077 [rbsB]/Clo1313_1828 [rbsB]

## Genes
* Clo1313_0252: methyl-accepting chemotaxis sensory transducer [K03406]
* Clo1313_0407: methyl-accepting chemotaxis sensory transducer [K03406]
* Clo1313_0581: methyl-accepting chemotaxis sensory transducer with Cache sensor [K03406]
* Clo1313_0587: methyl-accepting chemotaxis sensory transducer [K03406]
* Clo1313_1440: methyl-accepting chemotaxis sensory transducer [K03406]
* Clo1313_1929: methyl-accepting chemotaxis sensory transducer [K03406]
* Clo1313_2193: methyl-accepting chemotaxis sensory transducer [K03406]
* Clo1313_2195: methyl-accepting chemotaxis sensory transducer [K03406]
* Clo1313_2259: methyl-accepting chemotaxis sensory transducer [K03406]
* Clo1313_0077: hypothetical protein [K10439]
* Clo1313_1828: periplasmic binding protein/LacI transcriptional regulator [K10439]
* Clo1313_0406: CheA signal transduction histidine kinase [K03407; EC 2.7.13.3]
* Clo1313_1411: CheA signal transduction histidine kinase [K03407; EC 2.7.13.3]
* Clo1313_1730: CheA signal transduction histidine kinase [K03407; EC 2.7.13.3]
* Clo1313_2958: CheA signal transduction histidine kinase [K03407; EC 2.7.13.3]
* Clo1313_0405: CheW protein [K03408]
* Clo1313_0580: CheW protein [K03408]
* Clo1313_1341: CheW protein [K03408]
* Clo1313_1412: CheW protein [K03408]
* Clo1313_1729: CheW protein [K03408]
* Clo1313_2151: CheW protein [K03408]
* Clo1313_2194: CheW protein [K03408]
* Clo1313_2196: CheW protein [K03408]
* Clo1313_2959: CheW protein [K03408]
* Clo1313_0868: response regulator receiver protein [K03413]
* Clo1313_0937: response regulator receiver protein [K03413]
* Clo1313_1410: response regulator receiver protein [K03413]
* Clo1313_1416: response regulator receiver protein [K03413]
* Clo1313_1741: response regulator receiver protein [K03413]
* Clo1313_2066: response regulator receiver [K03413]
* Clo1313_1728: CheC, inhibitor of MCP methylation [K03410]
* Clo1313_0037: hypothetical protein [K03409]
* Clo1313_1083: CheC domain protein [K03409]
* Clo1313_2105: CheC domain protein [K03409]
* Clo1313_2981: CheC domain protein [K03409]
* Clo1313_0409: response regulator receiver modulated CheB methylesterase [K03412; EC 3.1.1.61, 3.5.1.44]
* Clo1313_1414: response regulator receiver modulated CheB methylesterase [K03412; EC 3.1.1.61, 3.5.1.44]
* Clo1313_1731: response regulator receiver modulated CheB methylesterase [K03412; EC 3.1.1.61, 3.5.1.44]
* Clo1313_2955: response regulator receiver modulated CheB methylesterase [K03412; EC 3.1.1.61, 3.5.1.44]
* Clo1313_1727: CheD [K03411; EC 3.5.1.44]
* Clo1313_0408: MCP methyltransferase, CheR-type [K00575; EC 2.1.1.80]
* Clo1313_1413: MCP methyltransferase, CheR-type [K00575; EC 2.1.1.80]
* Clo1313_1507: MCP methyltransferase, CheR-type [K00575; EC 2.1.1.80]
* Clo1313_1940: MCP methyltransferase, CheR-type [K00575; EC 2.1.1.80]
* Clo1313_2956: MCP methyltransferase, CheR-type [K00575; EC 2.1.1.80]
* Clo1313_1754: flagellar motor switch protein FliG [K02410]
* Clo1313_1743: flagellar motor switch protein FliM [K02416]
* Clo1313_1742: CheC, inhibitor of MCP methylation / FliN fusion protein [K02417]
* Clo1313_0056: MotA/TolQ/ExbB proton channel [K02556]
* Clo1313_0057: OmpA/MotB domain protein [K02557]
